Lactobacillus parafarraginis DSM 18390 = JCM 14109 (Tjmoutinho/Lactobacillus): D-Glutamine and D-glutamate metabolism
Organism: Lentilactobacillus parafarraginis DSM 18390 = JCM 14109
3 reactions and 5 genes.
The model file names no subsystems; reactions are grouped by the subsystem or pathway that their identifiers have in BiGG, VMH, KEGG or MetaCyc, so a group may be only a fragment of its pathway.

1. glutamate racemase (rxn00193_c), EC 5.1.1.3
   L-Glutamate ⇌ D-Glutamate  (cytosol)
   Genes: (1423786_._3_._peg_._2335 or 1423786_._3_._peg_._470) or (1423786_._3_._peg_._2096 or 1423786_._3_._peg_._2097)

2. UDP-N-acetylmuramoyl-L-alanine:D-glutamate ligase(ADP-forming) (rxn02008_c), EC 6.3.2.9
   ATP + D-Glutamate + UDP-N-acetylmuramoyl-L-alanine → ADP + Phosphate + H+ + UDP-N-acetylmuramoyl-L-alanyl-D-glutamate  (cytosol)
   Genes: 1423786_._3_._peg_._1378

3. UDP-N-acetylmuramate:L-alanine ligase (ADP-forming) (rxn02286_c), EC 6.3.2.8
   ATP + L-Alanine + UDP-MurNAc → ADP + Phosphate + H+ + UDP-N-acetylmuramoyl-L-alanine  (cytosol)